Arginine and proline metabolism in Desulfosporosinus meridiei (strain ATCC BAA-275 / DSM 13257 / NCIMB 13706 / S10)
Subsystem of Path2Models BMID000000142419, a genome-scale metabolic model of Desulfosporosinus meridiei (strain ATCC BAA-275 / DSM 13257 / NCIMB 13706 / S10). It holds 42 reactions and 28 genes.
The model assigns no subsystems; reactions are grouped by the KEGG pathway of their KEGG reaction, so a group may be only a fragment of its pathway. Arrows are two-way because the pipeline did not curate directions.

- H(+) + L-glutamine zwitterion + ADP + phosphate <=> NH4(+) + ATP + L-glutamate in the intracellular. L-Glutamate:ammonia ligase (ADP-forming) (EC 6.3.1.2), encoded by Desmer_0885 or Desmer_1629. KEGG R00253.
- 2 H2O + (S)-1-pyrroline-5-carboxylate + NAD(+) <=> H(+) + NADH(2-) + L-glutamate in the intracellular. (S)-1-pyrroline-5-carboxylate:NAD+ oxidoreductase (EC 1.5.1.-, 1.5.1.12), encoded by Desmer_3089. KEGG R00707.
- 2 H2O + (S)-1-pyrroline-5-carboxylate + NADP(+) <=> H(+) + NADPH + L-glutamate in the intracellular. (S)-1-pyrroline-5-carboxylate:NADP+ oxidoreductase (EC 1.5.1.12), encoded by Desmer_3089. KEGG R00708.
- H(+) + CoA + N-acetyl-L-glutamate(2-) <=> acetyl-CoA(4-) + L-glutamate in the intracellular. acetyl-CoA:L-glutamate N-acetyltransferase (EC 2.1.4.1, 2.3.1.1), encoded by Desmer_0287 or Desmer_2724. KEGG R00259.
- L-ornithinium(1+) + N-acetyl-L-glutamate(2-) <=> N(2)-acetyl-L-ornithine zwitterion + L-glutamate in the intracellular. N2-Acetyl-L-ornithine:L-glutamate N-acetyltransferase (EC 2.3.1.35), encoded by Desmer_0287. KEGG R02282.
- H2O + N(2)-acetyl-L-ornithine zwitterion <=> L-ornithinium(1+) + acetate in the intracellular. N2-Acetyl-L-ornithine amidohydrolase (EC 3.5.1.14, 3.5.1.16), encoded by Desmer_0287. KEGG R00669.
- H(+) + L-citrulline zwitterion + phosphate <=> L-ornithinium(1+) + carbamoyl phosphate(2-) in the intracellular. Carbamoyl-phosphate:L-ornithine carbamoyltransferase (EC 2.1.3.3), encoded by Desmer_0295. KEGG R01398.
- H2O + L-argininium(1+) <=> L-ornithinium(1+) + urea in the intracellular. L-Arginine amidinohydrolase (EC 3.5.3.1), encoded by Desmer_0282. KEGG R00551.
- 2 H(+) + carbamoyl phosphate(2-) + ADP <=> CO(2) + NH4(+) + ATP in the intracellular. ATP:carbamate phosphotransferase (EC 2.7.2.2), encoded by Desmer_1300. KEGG R00150.
- H(+) + S-adenosyl-L-methionine <=> CO(2) + S-adenosylmethioninaminium in the intracellular. S-adenosyl-L-methionine carboxy-lyase [(5-deoxy-5-adenosyl)(3-aminopropyl)methylsulfonium-forming] (EC 4.1.1.50), encoded by Desmer_0017 or Desmer_1195. KEGG R00178.
- H(+) + spermidine(3+) + 5'-S-methyl-5'-thioadenosine <=> putrescine + S-adenosylmethioninaminium in the intracellular. S-adenosylmethioninamine:putrescine 3-aminopropyltransferase (EC 2.5.1.16), encoded by Desmer_0135. KEGG R01920.
- H(+) + 5'-S-methyl-5'-thioadenosine + spermine(4+) <=> spermidine(3+) + S-adenosylmethioninaminium in the intracellular. S-adenosylmethioninamine:spermidine 3-aminopropyltransferase (EC 2.5.1.16, 2.5.1.22), encoded by Desmer_0135. KEGG R02869.
- H(+) + carboxyspermidine <=> spermidine(3+) + CO(2) in the intracellular. carboxyspermidine carboxy-lyase (spermidine-forming) (EC 4.1.1.-, 4.1.1.96), encoded by Desmer_2063. KEGG R09081.
- 2 H(+) + N-carbamoylputrescinium(1+) + H2O <=> putrescine + CO(2) + NH4(+) in the intracellular. N-Carbamoylputrescine amidohydrolase (EC 3.5.1.53), encoded by Desmer_3123. KEGG R01152.
- H(+) + carboxynorspermidine <=> CO(2) + bis(3-azaniumylpropyl)azanium in the intracellular. carboxynorspermidine carboxy-lyase (norspermidine-forming) (EC 4.1.1.-, 4.1.1.96), encoded by Desmer_2063. KEGG R09082.
- 3 H(+) + carbamoyl phosphate(2-) + 2 ADP + phosphate <=> CO(2) + NH4(+) + H2O + 2 ATP in the intracellular. Carbon-dioxide:ammonia ligase (ADP-forming,carbamate-phosphorylating) (EC 6.3.4.16), encoded by Desmer_1300. KEGG R00149.
- H2O + agmatinium(2+) <=> N-carbamoylputrescinium(1+) + NH4(+) in the intracellular. Agmatine iminohydrolase (EC 3.5.3.12), encoded by Desmer_3124. KEGG R01416.
- H2O + L-argininium(1+) <=> NH4(+) + L-citrulline zwitterion in the intracellular. L-Arginine iminohydrolase (EC 3.5.3.15, 3.5.3.6), encoded by Desmer_3148. KEGG R00552.
- H(+) + diphosphate(3-) + AMP + (N(omega)-L-arginino)succinate(1-) <=> L-citrulline zwitterion + ATP + L-aspartate(1-) in the intracellular. L-Citrulline:L-aspartate ligase (AMP-forming) (EC 6.3.4.5), encoded by Desmer_0296. KEGG R01954.
- 4 H2O + 2 L-citrulline zwitterion + 2 nitric oxide + 3 NADP(+) <=> H(+) + 4 dioxygen + 3 NADPH + 2 L-argininium(1+) in the intracellular. L-Arginine,NADPH:oxygen oxidoreductase (nitric-oxide-forming) (EC 1.14.13.165, 1.14.13.39), encoded by Desmer_3148. KEGG R00557.
- L-argininium(1+) + fumarate(2-) <=> (N(omega)-L-arginino)succinate(1-) in the intracellular. 2-(Nomega-L-arginino)succinate arginine-lyase (fumarate-forming) (EC 4.3.2.1), encoded by Desmer_0297. KEGG R01086.
- H2O + L-glutamine zwitterion <=> NH4(+) + L-glutamate in the intracellular. L-Glutamine amidohydrolase (EC 1.4.1.13, 1.4.7.1, 3.5.1.2, 3.5.1.38, 4.3.3.6, 6.3.5.4, 6.3.5.5), encoded by Desmer_0885 or Desmer_1629. KEGG R00256.
- 2-oxoglutarate + 4-hydroxy-L-glutamate(1-) <=> L-glutamate + D-4-hydroxy-2-oxoglutarate in the intracellular. L-erythro-4-hydroxyglutamate:2-oxoglutarate aminotransferase (EC 2.6.1.1, 2.6.1.23), encoded by Desmer_2778. KEGG R05052.
- pyruvate + glyoxylate <=> D-4-hydroxy-2-oxoglutarate in the intracellular. D-4-Hydroxy-2-oxoglutarate glyoxylate-lyase (EC 4.1.1.3, 4.1.2.14, 4.1.3.16), encoded by Desmer_1021. KEGG R00471.
- 4-hydroxy-L-glutamate(1-) + oxaloacetate <=> D-4-hydroxy-2-oxoglutarate + D-aspartate(1-) in the intracellular. D-Aspartate:2-oxoglutarate aminotransferase (EC 2.6.1.21), encoded by Desmer_2778. KEGG R05053.
- H2O + L-glutamic 5-semialdehyde zwitterion + NAD(+) <=> 2 H(+) + NADH(2-) + L-glutamate in the intracellular. L-Glutamate 5-semialdehyde:NAD+ oxidoreductase (EC 1.5.1.12), encoded by Desmer_3089. KEGG R00245.
- ATP + L-glutamate <=> L-gamma-glutamyl phosphate(2-) + ADP in the intracellular. ATP:L-glutamate 5-phosphotransferase (EC 2.7.2.11), encoded by Desmer_2790. KEGG R00239.
- H(+) + L-gamma-glutamyl phosphate(2-) + NADPH <=> L-glutamic 5-semialdehyde zwitterion + NADP(+) + phosphate in the intracellular. L-glutamate-5-semialdehyde:NADP+ 5-oxidoreductase (phosphorylating) (EC 1.2.1.41), encoded by Desmer_2789. KEGG R03313.
- H(+) + N-acetyl-L-gamma-glutamyl phosphate(3-) + NADPH <=> 2-acetamido-5-oxopentanoate + NADP(+) + phosphate in the intracellular. N-acetyl-L-glutamate-5-semialdehyde:NADP+ 5-oxidoreductase (phosphrylating) (EC 1.2.1.38), encoded by Desmer_0286. KEGG R03443.
- 2 H(+) + (S)-1-pyrroline-5-carboxylate + NADPH <=> L-proline + NADP(+) in the intracellular. L-Proline:NADP+ 5-oxidoreductase (EC 1.5.1.2), encoded by Desmer_2791. KEGG R01251.
- H(+) + H(+) + NADPH + 1-pyrroline-3-hydroxy-5-carboxylate <=> NADP(+) + trans-4-hydroxy-L-proline zwitterion in the intracellular. trans-4-Hydroxy-L-proline:NADP+ 5-oxidoreductase (EC 1.5.1.12, 1.5.1.2), encoded by Desmer_2791. KEGG R03293.
- H(+) + H(+) + NADH(2-) + 1-pyrroline-3-hydroxy-5-carboxylate <=> NAD(+) + trans-4-hydroxy-L-proline zwitterion in the intracellular. trans-4-Hydroxy-L-proline:NAD+ 5-oxidoreductase (EC 1.5.1.12, 1.5.1.2), encoded by Desmer_2791. KEGG R03291.
- H(+) + FADH2 + 1-pyrroline-3-hydroxy-5-carboxylate <=> trans-4-hydroxy-L-proline zwitterion + FAD in the intracellular. trans-4-Hydroxy-L-proline:(acceptor) oxidoreductase (EC 1.5.-.-, 1.5.1.12, 1.5.99.8), encoded by Desmer_2791. KEGG R03295.
- H(+) + H(+) + NADH(2-) + (S)-1-pyrroline-5-carboxylate <=> L-proline + NAD(+) in the intracellular. L-Proline:NAD+ 5-oxidoreductase (EC 1.5.1.2, 1.5.99.8), encoded by Desmer_2791. KEGG R01248.
- 2 H2O + NAD(+) + 1-pyrroline-3-hydroxy-5-carboxylate <=> H(+) + NADH(2-) + 4-hydroxy-L-glutamate(1-) in the intracellular. L-1-Pyrroline-3-hydroxy-5-carboxylate:NAD+ oxidoreductase (EC 1.5.1.-, 1.5.1.12), encoded by Desmer_3089. KEGG R04444.
- 2 H2O + NADP(+) + 1-pyrroline-3-hydroxy-5-carboxylate <=> H(+) + 4-hydroxy-L-glutamate(1-) + NADPH in the intracellular. L-1-Pyrroline-3-hydroxy-5-carboxylate:NADP+ oxidoreductase (EC 1.5.1.12), encoded by Desmer_3089. KEGG R04445.
- H2O + L-4-hydroxyglutamate semialdehyde + NAD(+) <=> 2 H(+) + NADH(2-) + 4-hydroxy-L-glutamate(1-) in the intracellular. L-erythro-4-Hydroxyglutamate:NAD+ oxidoreductase (EC 1.5.1.12, 1.5.99.8), encoded by Desmer_3089. KEGG R05051.
- H2O + NAD(+) + L-glutamate <=> H(+) + NADH(2-) + NH4(+) + 2-oxoglutarate in the intracellular. L-glutamate:NAD+ oxidoreductase (deaminating) (EC 1.4.1.2, 1.4.1.3, 1.4.1.4), encoded by Desmer_0879 or Desmer_1028 or Desmer_2778. KEGG R00243.
- H2O + NADP(+) + L-glutamate <=> H(+) + NH4(+) + 2-oxoglutarate + NADPH in the intracellular. L-Glutamate:NADP+ oxidoreductase (deaminating) (EC 1.4.1.13, 1.4.1.2, 1.4.1.3, 1.4.1.4), encoded by Desmer_0879 or Desmer_1028 or Desmer_2778. KEGG R00248.
- H(+) + AH2 + (S)-1-pyrroline-5-carboxylate <=> L-proline + an oxidized electron acceptor in the intracellular. L-proline:(acceptor) oxidoreductase (EC 1.5.99.8), encoded by Desmer_2791. KEGG R01253.
- ATP + N-acetyl-L-glutamate(2-) <=> N-acetyl-L-gamma-glutamyl phosphate(3-) + ADP in the intracellular. ATP:N-acetyl-L-glutamate 5-phosphotransferase (EC 2.7.2.8), encoded by Desmer_0288. KEGG R02649.
- 2 H(+) + N-carbamoylsarcosinate + ADP + phosphate <=> N-methylhydantoin + 2 H2O + ATP in the intracellular. N-Methylimidazolidine-2,4-dione amidohydrolase (ATP-hydrolysing) (EC 3.5.2.14), encoded by Desmer_3128 or Desmer_3129. KEGG R03187.

Genes: Desmer_1300, Desmer_0296, Desmer_0297, Desmer_0885, Desmer_1629, Desmer_3089, Desmer_0135, Desmer_0017, Desmer_1195, Desmer_0295, Desmer_0282, Desmer_0287, Desmer_2724, Desmer_0288, Desmer_0286, Desmer_2791, Desmer_2778, Desmer_1021, Desmer_3128, Desmer_3129, Desmer_3124, Desmer_3123, Desmer_2790, Desmer_2789, Desmer_3148, Desmer_2063, Desmer_0879, Desmer_1028